Zymomonas mobilis ZM4 (cnapy-org/CNApy-projects): Drug metabolism - other enzymes
Organism: Zymomonas mobilis
5 reactions and 5 genes.
The model file names no subsystems; reactions are grouped by the subsystem or pathway that their identifiers have in BiGG, VMH, KEGG or MetaCyc, so a group may be only a fragment of its pathway.

1. nucleoside-triphosphate pyrophosphatase (R08243), EC 3.6.1.19
   H2O;Water + 6-Mercaptopurine ribonucleoside triphosphate; 6-Thioinosine-5'-triphosphate <=> Diphosphate; Diphosphoric acid; Pyrophosphate; Pyrophosphoric acid; PPi + 3 H+;Hydron + 6-Thioinosine-5'-monophosphate; 9-(5-Phospho-1-ribofuranosyl)-6-mercaptopurine  (cytoplasm)
   Genes: Q5NNJ1
   KEGG R00000; MetaNetX MNXR00000

2. IMP dehydrogenase (R08240), EC 1.1.1.205
   H2O;Water + NAD+; NAD; Nicotinamide adenine dinucleotide; DPN; Diphosphopyridine nucleotide; Nadide; beta-NAD+ + 6-Thioinosine-5'-monophosphate; 9-(5-Phospho-1-ribofuranosyl)-6-mercaptopurine <=> NADH; DPNH; Reduced nicotinamide adenine dinucleotide + H+;Hydron + 6-Thioxanthine 5'-monophosphate  (cytoplasm)
   Genes: Q5NMW5
   KEGG R00000; MetaNetX MNXR00000

3. orotate phosphoribosyltransferase (R08231), EC 2.4.2.10
   2 H+;Hydron + 5-Phospho-alpha-D-ribose 1-diphosphate; 5-Phosphoribosyl diphosphate; 5-Phosphoribosyl 1-pyrophosphate; PRPP + 5-FU; Fluorouracil; 5-Fluorouracil <=> Diphosphate; Diphosphoric acid; Pyrophosphate; Pyrophosphoric acid; PPi + 5-Fluorouridine monophosphate  (cytoplasm)
   Genes: Q5NLS9
   KEGG R00000; MetaNetX MNXR00000

4. cytidine deaminase (R08221), EC 3.5.4.5
   H2O;Water + H+;Hydron + 5'-Deoxy-5-fluorocytidine <=> Ammonia; NH3 + 5'-Deoxy-5-fluorouridine; Doxifluridine  (cytoplasm)
   Genes: Q5NP72
   KEGG R00000; MetaNetX MNXR00000

5. thymidine kinase (R08233), EC 2.7.1.21
   ATP; Adenosine 5'-triphosphate + H+;Hydron + 5-Fluorodeoxyuridine; Floxuridine <=> ADP; Adenosine 5'-diphosphate + 5-Fluorodeoxyuridine monophosphate  (cytoplasm)
   Genes: Q5NQ29
   KEGG R00000; MetaNetX MNXR00000